Nucleotide Salvage Pathway in Bacteroides thetaiotaomicron VPI-5482
Subsystem of No description (dengxiao01/model_contorl), a genome-scale metabolic model of Bacteroides thetaiotaomicron VPI-5482. It holds 18 reactions and 13 genes.
The model file names no subsystems; reactions are grouped by the subsystem or pathway that their identifiers have in BiGG, VMH, KEGG or MetaCyc, so a group may be only a fragment of its pathway.

1. mnxr132656, EC 2.4.2.1, 2.4.2.15, 2.4.2.28
   alpha-D-ribose 1-phosphate + hypoxanthine <=> inosine + phosphate  (generic compartment 1)
   Genes: BT_4389
   Rhea 27646, 27647; KEGG R01863; MetaNetX MNXR132656

2. mnxr190575, EC 3.5.4.4
   inosine + NH4(+) <=> adenosine + H(+) + H2O  (generic compartment 1)
   Genes: BT_4389
   Rhea 24408, 24409; KEGG R01560; MetaNetX MNXR190575

3. mnxr133777, EC 2.4.2.1, 2.4.2.28
   alpha-D-ribose 1-phosphate + adenine <=> adenosine + phosphate  (generic compartment 1)
   Genes: BT_4389
   Rhea 27642, 27643; KEGG R01561; MetaNetX MNXR133777

4. mnxr145805, EC 3.6.1.-, 3.6.1.19, 3.6.1.66, 3.6.1.9
   diphosphate + dIMP + H(+) <=> dITP + H2O  (generic compartment 1)
   Genes: BT_3128
   Rhea 28342, 28343; KEGG R03531; MetaNetX MNXR145805

5. mnxr188119, EC 2.7.4.8
   GMP + ATP <=> GDP + ADP  (generic compartment 1)
   Genes: gmk;BT_2009
   Rhea 20780, 20781; KEGG R00332; MetaNetX MNXR188119

6. mnxr188537, EC 2.3.1.193, 2.7.7.4, 3.1.3.2, 3.6.1.15, 3.6.1.3, 3.6.1.5, 3.6.4.13, 3.6.5.1, 3.6.5.2, 3.6.5.3, 3.6.5.4, 3.6.5.5, 3.6.5.6, 3.6.5.n1
   GDP + H(+) + phosphate <=> GTP + H2O  (generic compartment 1)
   Genes: lepA;BT_0632
   Rhea 19669, 19670; KEGG R00335; MetaNetX MNXR188537

7. mnxr188541, EC 3.6.1.-, 3.6.1.19, 3.6.1.66, 3.6.1.9
   XTP + H2O <=> XMP + diphosphate + H(+)  (generic compartment 1)
   Genes: BT_3128
   Rhea 28610, 28611; KEGG R02720; MetaNetX MNXR188541

8. mnxr189022, EC 2.4.2.22, 2.4.2.8
   XMP + diphosphate <=> 5-phospho-alpha-D-ribose 1-diphosphate + xanthine  (generic compartment 1)
   Genes: xpt;BT_0427
   Rhea 10800, 10801; KEGG R02142; MetaNetX MNXR189022

9. mnxr190607, EC 2.4.2.7, 2.4.2.8
   5-phospho-alpha-D-ribose 1-diphosphate + adenine <=> diphosphate + AMP  (generic compartment 1)
   Genes: apt;BT_3267
   Rhea 16609, 16610; KEGG R00190; MetaNetX MNXR190607

10. mnxr188547, EC 3.6.1.19, 3.6.1.23, 3.6.1.8, 3.6.1.9
   UTP + H2O <=> UMP + diphosphate + H(+)  (generic compartment 1)
   Genes: BT_1676
   Rhea 29395, 29396; KEGG R00662; MetaNetX MNXR188547

11. mnxr188974, EC 2.7.4.14, 2.7.4.22, 2.7.4.25, 2.7.4.4, 2.7.4.8
   UDP + ADP <=> UMP + ATP  (generic compartment 1)
   Genes: pyrH;BT_2242
   Rhea 24400, 24401; KEGG R00158; MetaNetX MNXR188974

12. mnxr188549, EC 3.6.1.-, 3.6.1.19, 3.6.1.66, 3.6.1.8, 3.6.1.9
   IMP + diphosphate + H(+) <=> ITP + H2O  (generic compartment 1)
   Genes: BT_3128
   Rhea 29399, 29400; KEGG R00720; MetaNetX MNXR188549

13. mnxr188916, EC 2.1.1.45
   (6R)-5,10-methylene-5,6,7,8-tetrahydrofolate + dUMP <=> dTMP + 7,8-dihydrofolate  (generic compartment 1)
   Genes: thyA;BT_2047
   Rhea 12104, 12105; KEGG R02101; MetaNetX MNXR188916

14. mnxr104885, EC 2.7.1.145, 2.7.1.21, 2.7.1.76
   H(+) + dTMP + ADP <=> ATP + thymidine  (generic compartment 1)
   Genes: tdk;BT_2275
   Rhea 19129, 19130; KEGG R01567; MetaNetX MNXR104885

15. mnxr190870, EC 2.7.4.14, 2.7.4.25
   CDP + ADP <=> CMP + ATP  (generic compartment 1)
   Genes: cmk;BT_2060
   Rhea 11600, 11601; KEGG R00512; MetaNetX MNXR190870

16. mnxr95450, EC 2.7.4.10, 2.7.4.3, 2.7.4.4, 2.7.4.8
   ATP + AMP <=> 2 ADP  (generic compartment 1)
   Genes: adk;BT_4387
   Rhea 12973, 12974; KEGG R00127; MetaNetX MNXR95450

17. mnxr97053, EC 2.7.4.13, 2.7.4.14, 2.7.4.25
   dCMP + ATP <=> ADP + dCDP  (generic compartment 1)
   Genes: cmk;BT_2060
   Rhea 25094, 25095; KEGG R01665; MetaNetX MNXR97053

18. mnxr97822, EC 3.6.1.-, 3.6.1.19, 3.6.1.23, 3.6.1.8, 3.6.1.9
   diphosphate + H(+) + dUMP <=> dUTP + H2O  (generic compartment 1)
   Genes: dut;BT_3461
   Rhea 10248, 10249; KEGG R02100; MetaNetX MNXR97822